Butanoate metabolism in an organism or community that the file does not name
Subsystem of SRR9220317.asm1 (Gibbons-Lab/2021_microbiome_course_data), a genome-scale metabolic model of an organism or community that the file does not name. It holds 11 reactions and 9 genes.
The model file names no subsystems; reactions are grouped by the subsystem or pathway that their identifiers have in BiGG, VMH, KEGG or MetaCyc, so a group may be only a fragment of its pathway.

1. AAAN
   Acetaldehyde + Acetyl-CoA + H+ + Nicotinamide adenine dinucleotide - reduced ⇌ S-acetoin + Coenzyme A + Nicotinamide adenine dinucleotide  (cytosol)
   Genes: k141_26_193

2. Alcohol dehydrogenase (butanol) NADP depnedent, EC 1.1.1.-, 1.1.1.1, 1.1.1.188, 1.1.1.2, 1.1.1.21
   Butanol + Nicotinamide adenine dinucleotide phosphate → Butanal + H+ + Nicotinamide adenine dinucleotide phosphate - reduced  (cytosol)
   Genes: k141_23_380
   KEGG R03545; MetaNetX MNXR95729

3. Butanol synthase, EC 1.1.1.-
   Butanal + H+ + Nicotinamide adenine dinucleotide - reduced ⇌ 1-Butanol + Nicotinamide adenine dinucleotide  (cytosol)
   Genes: k141_17_65 or k141_23_380 or k141_7_248
   Rhea 33199, 33200; KEGG R03544; MetaNetX MNXR95728

4. Butanol synthase (NADPH), EC 1.1.1.-, 1.1.1.1, 1.1.1.188, 1.1.1.2, 1.1.1.21
   Butanal + H+ + Nicotinamide adenine dinucleotide phosphate - reduced → 1-Butanol + Nicotinamide adenine dinucleotide phosphate  (cytosol)
   Genes: k141_23_380 or k141_4_69
   KEGG R03545; MetaNetX MNXR95729

5. 3-HYDROXYBUTYRATE-DEHYDROGENASE-RXN, EC 1.1.1.30
   (R)-3-Hydroxybutanoate + Nicotinamide adenine dinucleotide ⇌ Acetoacetate + H+ + Nicotinamide adenine dinucleotide - reduced  (cytosol)
   Genes: k141_7_77
   Rhea 20521, 20522; KEGG R01361; MetaNetX MNXR96232

6. BNOCA
   Butanoyl-CoA + H+ + Nicotinamide adenine dinucleotide phosphate - reduced → Butanal + Coenzyme A + Nicotinamide adenine dinucleotide phosphate  (cytosol)
   Genes: k141_23_380

7. Butyryl-coA reductase (NADH), EC 1.2.1.10, 1.2.1.57, 1.2.1.87
   Butanoyl-CoA + H+ + Nicotinamide adenine dinucleotide - reduced → Butanal + Coenzyme A + Nicotinamide adenine dinucleotide  (cytosol)
   Genes: k141_23_380
   Rhea 22968, 22969; KEGG R01172; MetaNetX MNXR96320

8. R R  butanediol dehydrogenase, EC 1.1.1.4
   R R 2 3 Butanediol + Nicotinamide adenine dinucleotide ⇌ R Acetoin + H+ + Nicotinamide adenine dinucleotide - reduced  (cytosol)
   Genes: k141_23_378
   MetaNetX MNXR96327

9. Butyrate kinase, EC 2.7.2.7
   ATP + Butyrate (n-C4:0) ⇌ ADP + Butanoyl phosphate  (cytosol)
   MetaNetX MNXR96349

10. Phosphate butyryltransferase, EC 2.3.1.19
   Butanoyl-CoA + Phosphate ⇌ Butanoyl phosphate + Coenzyme A  (cytosol)
   Genes: k141_7_11
   Rhea 20892, 20893; KEGG R01174; MetaNetX MNXR102390

11. HCO3 equilibration reaction, EC 4.2.1.1
   CO2 + H2O ⇌ H+ + Bicarbonate  (cytosol)
   Genes: k141_23_46 (can also be spontaneous)
   Rhea 10748, 10749; KEGG R00132, R10092; MetaNetX MNXR100482